Path2Models BMID000000140338: Synthesis and degradation of ketone bodies
Organism: Flexistipes sinusarabici (strain DSM 4947 / MAS 10)
3 reactions and 4 genes.
The model assigns no subsystems; reactions are grouped by the KEGG pathway of their KEGG reaction, so a group may be only a fragment of its pathway. Arrows are two-way because the pipeline did not curate directions.

1. (R)-3-Hydroxybutanoate:NAD+ oxidoreductase, EC 1.1.1.30
   (R)-3-hydroxybutanoate + NAD(+) ⇌ H(+) + NADH(2-) + acetoacetate  (intracellular)
   Genes: Flexsi_2060
   KEGG R01361

2. succinyl-CoA:acetoacetate CoA-transferase, EC 2.8.3.5
   acetoacetate + succinyl-CoA(5-) ⇌ acetoacetyl-CoA(4-) + succinate(2-)  (intracellular)
   Genes: Flexsi_2059
   KEGG R00410

3. Acetyl-CoA:acetyl-CoA C-acetyltransferase, EC 2.3.1.16, 2.3.1.9
   CoA + acetoacetyl-CoA(4-) ⇌ 2 acetyl-CoA(4-)  (intracellular)
   Genes: Flexsi_0169 or Flexsi_2058
   KEGG R00238

Genes: Flexsi_0169, Flexsi_2058, Flexsi_2060, Flexsi_2059